One subsystem of AAA278I18_SEED_model (joshamilton/Hamilton_acI_2017), a genome-scale metabolic model of an organism or community that the file does not name: 12 reactions and 9 genes.
The model file names no subsystems; reactions are grouped by the subsystem or pathway that their identifiers have in BiGG, VMH, KEGG or MetaCyc, so a group may be only a fragment of its pathway.

reaction | equation | compartment | EC | gene rule | PMID
O3-Acetyl-L-serine acetate-lyase (adding hydrogen sulfide) | H2S + O-Acetyl-L-serine -> H+ + L-Cysteine + Acetate | cytosol_0 | 2.5.1.47 | AAA278I18_CDS_1923 | -
O-Acetyl-L-homoserine succinate-lyase (adding cysteine) | O-Acetyl-L-homoserine + L-Cysteine <-> Cystathionine + Acetate | cytosol_0 | 4.2.99.9 | AAA278I18_CDS_1452 | -
Acetyl-CoA:L-homoserine O-acetyltransferase | L-Homoserine + Acetyl-CoA -> O-Acetyl-L-homoserine + CoA | cytosol_0 | 2.3.1.31 | AAA278I18_CDS_1291 | -
O-Acetyl-L-homoserine acetate-lyase (adding methanethiol) | O-Acetyl-L-homoserine + H2S2O3 + trdrd -> trdox + Homocysteine + Sulfite + Acetate | cytosol_0 | 2.5.1.49 | AAA278I18_CDS_1290 | -
5-Methyltetrahydrofolate:L-homocysteine S-methyltransferase | 5-Methyltetrahydrofolate + Homocysteine <-> L-Methionine + Tetrahydrofolate | cytosol_0 | 2.1.1.14 | AAA278I18_CDS_1111 | -
ATP:L-methione S-adenosyltransferase | L-Methionine + ATP + H2O -> Phosphate + S-Adenosyl-L-methionine + PPi | cytosol_0 | 2.5.1.6 | AAA278I18_CDS_1088 | -
S-Adenosyl-L-methionine:L-homocysteine S-methyltransferase | Homocysteine + S-Adenosyl-L-methionine -> H+ + L-Methionine + S-Adenosyl-homocysteine | cytosol_0 | 2.1.1.10 | AAA278I18_CDS_1240 | -
S-Adenosyl-L-homocysteine hydrolase | H2O + S-Adenosyl-homocysteine <-> Adenosine + Homocysteine | cytosol_0 | 3.3.1.1 | AAA278I18_CDS_1464 | -
L-methionine:oxidized-thioredoxin S-oxidoreductase | trdox + L-Methionine + H2O <-> L-Methionine S-oxide + trdrd | cytosol_0 | 1.8.4.13 | AAA278I18_CDS_1454 | -
O-Acetyl-L-homoserine acetate-lyase (adding methanethiol) | O-Acetyl-L-homoserine + H2S -> H+ + Homocysteine + Acetate | cytosol_0 | 4.2.99.10 | AAA278I18_CDS_1290 | -
O-Succinyl-L-homoserine succinate-lyase (adding cysteine) | H2O + O-Succinyl-L-homoserine -> H+ + Succinate + NH3 + 2-Oxobutyrate | cytosol_0 | 2.5.1.48 | AAA278I18_CDS_1452 | -
O-Succinyl-L-homoserine succinate-lyase (adding cysteine) | H2S + O-Succinyl-L-homoserine -> H+ + Succinate + Homocysteine | cytosol_0 | 2.5.1.48 | AAA278I18_CDS_1290 | -

Genes: AAA278I18_CDS_1290, AAA278I18_CDS_1452, AAA278I18_CDS_1923, AAA278I18_CDS_1111, AAA278I18_CDS_1291, AAA278I18_CDS_1088, AAA278I18_CDS_1464, AAA278I18_CDS_1240, AAA278I18_CDS_1454

Subsystem: Cysteine and methionine metabolism